A KEGG organism pathway
Organism: Bradyrhizobium brasilense 5G1B (Prokaryotes > Bacteria > Alphaproteobacteria > Bradyrhizobium)
Derived from the reference map by orthology, which does not show that the pathway is active here.

Reactions:
* 6-Deoxy-6-sulfo-D-fructose => 6-Deoxy-6-sulfo-D-fructose 1-phosphate. ATP + 6-Deoxy-6-sulfo-D-fructose <=> ADP + 6-Deoxy-6-sulfo-D-fructose 1-phosphate (R10970, EC 2.7.1.184). Catalysed by sulfofructose kinase: QA635_03535, QA635_12310.
* (2R)-3-Sulfolactate <=> 3-Sulfopyruvate. (2R)-3-Sulfolactate + NAD+ <=> 3-Sulfopyruvate + NADH + H+ (R07136, EC 1.1.1.37). Catalysed by malate dehydrogenase: mdh (QA635_02140).

The pathway described above: Sulfoquinovose metabolism - Bradyrhizobium brasilense 5G1B
KEGG pathway baut00566
